One subsystem of KBase model GCF_001688625.2, a genome-scale metabolic model of Flavonifractor plautii: 13 reactions and 10 genes.
The model file names no subsystems; reactions are grouped by the subsystem or pathway that their identifiers have in BiGG, VMH, KEGG or MetaCyc, so a group may be only a fragment of its pathway.

1. Nicotinamide ribonucleotide phosphohydrolase, EC 3.1.3.5
   H2O + Nicotinamide ribonucleotide => Phosphate + N-Ribosylnicotinamide  (cytosol)
   Genes: A4U99_RS16820 and A4U99_RS11640

2. N-Ribosylnicotinamide:orthophosphate ribosyltransferase, EC 2.4.2.1
   Phosphate + N-Ribosylnicotinamide <=> H+ + Nicotinamide + Ribose 1-phosphate  (cytosol)
   Genes: A4U99_RS17175 and A4U99_RS18020

3. Nicotinamide amidohydrolase, EC 3.5.1.19, 3.5.1.4
   H2O + Nicotinamide => NH3 + Niacin  (cytosol)
   Genes: A4U99_RS02410

4. Nicotinate D-ribonucleoside:orthophosphate ribosyltransferase, EC 2.4.2.1
   Phosphate + Nicotinate D-ribonucleoside <=> H+ + Niacin + Ribose 1-phosphate  (cytosol)
   Genes: A4U99_RS17175 and A4U99_RS18020

5. Nicotinate D-ribonucleotide:diphosphate phosphoribosyltransferase, EC 2.4.2.11
   PPi + Nicotinate ribonucleotide <=> PRPP + Niacin  (cytosol)
   Genes: A4U99_RS02405

6. Nicotinate-nucleotide:pyrophosphate phosphoribosyltransferase (carboxylating), EC 2.4.2.19
   H+ + PRPP + Quinolinate => CO2 + PPi + Nicotinate ribonucleotide  (cytosol)
   Genes: A4U99_RS15950

7. Nicotinate D-ribonucleotide phosphohydrolase, EC 3.1.3.5
   H2O + Nicotinate ribonucleotide => Phosphate + Nicotinate D-ribonucleoside  (cytosol)
   Genes: A4U99_RS16820 and A4U99_RS11640

8. ATP:nicotinamide-nucleotide adenylyltransferase, EC 2.7.7.1, 2.7.7.18
   ATP + Nicotinate ribonucleotide <=> PPi + Deamido-NAD  (cytosol)
   Genes: A4U99_RS13055

9. Deamido-NAD+:L-glutamine amido-ligase (AMP-forming), EC 6.3.5.1
   H2O + ATP + L-Glutamine + Deamido-NAD => NAD + PPi + AMP + L-Glutamate + 2 H+  (cytosol)
   Genes: A4U99_RS02035

10. deamido-NAD+:ammonia ligase (AMP-forming), EC 6.3.1.5, 6.3.5.1
   ATP + NH3 + Deamido-NAD => NAD + PPi + AMP + 2 H+  (cytosol)
   Genes: A4U99_RS02035

11. ATP:NAD+ 2'-phosphotransferase, EC 2.7.1.23
   ATP + NAD <=> NADP + ADP + H+  (cytosol)
   Genes: A4U99_RS09810

12. L-aspartate:oxygen oxidoreductase, EC 1.4.3.16
   O2 + L-Aspartate => H2O2 + H+ + Iminoaspartate  (cytosol)

13. glycerone phosphate:iminosuccinate alkyltransferase (cyclizing), EC 2.5.1.72
   Glycerone-phosphate + Iminoaspartate => 2 H2O + Phosphate + Quinolinate  (cytosol)

Genes: A4U99_RS16820, A4U99_RS11640, A4U99_RS02035, A4U99_RS15950, A4U99_RS02410, A4U99_RS13055, A4U99_RS17175, A4U99_RS18020, A4U99_RS02405, A4U99_RS09810

Subsystem: Nicotinate and nicotinamide metabolism